Phosphatidylinositol phosphate metabolism in Homo sapiens
Subsystem of GeneralModelUpdatedV2 (HelikarLab/COMO), a genome-scale metabolic model of Homo sapiens. It holds 40 reactions and 37 genes.

1. Glcn-Acylpi Mannosyltransferase, Endoplasmic Reticulum (GPIMTer_U), EC 1.1.1.44
   0.1 Dolichyl Phosphate D-Mannose, Human Uterine Homolog + Glucosaminyl-Acylphosphatidylinositol → H+ + 0.1 Dolichyl Phosphate + Mannosyl-Glucosaminyl-Acylphosphatidylinositiol (H2)  (endoplasmic reticulum)
   Genes: (PIGM) and (PIGX)
   Evidence: PMID 11226175, 15635094

2. H2 Phosphoethanolaminyl Transferase, Endoplasmic Reticulum (H2ETer), EC 3.5.4.16
   Mannosyl-Glucosaminyl-Acylphosphatidylinositiol (H2) + Phosphatidylethanolamine → Diglyceride + Phosphoethanolaminyl-Mannosyl-Glucosylaminyl-Acylphosphatidylinositol (H5)  (endoplasmic reticulum)
   Genes: PIGN
   Evidence: PMID 10574991

3. H5 Mannosyltransferase, Endoplasmic Reticulum (H5MTer_U)
   0.1 Dolichyl Phosphate D-Mannose, Human Uterine Homolog + Phosphoethanolaminyl-Mannosyl-Glucosylaminyl-Acylphosphatidylinositol (H5) → H+ + (Mannosyl),(Phosphoethanolaminyl)-Mannosyl-Glucosylaminyl-Acylphosphatidylinositol (B) + 0.1 Dolichyl Phosphate  (endoplasmic reticulum)
   Genes: PIGV
   Evidence: PMID 15623507

4. B Mannosyltransferase, Endoplasmic Reticulum (BMTer_U)
   (Mannosyl),(Phosphoethanolaminyl)-Mannosyl-Glucosylaminyl-Acylphosphatidylinositol (B) + 0.1 Dolichyl Phosphate D-Mannose, Human Uterine Homolog → H+ + (Dimannosyl),(Phosphoethanolaminyl)-Mannosyl-Glucosylaminyl-Acylphosphatidylinositol (H6) + 0.1 Dolichyl Phosphate  (endoplasmic reticulum)
   Genes: PIGB
   Evidence: PMID 8861954

5. H6 Phosphoethanolaminyl Transferase, Endoplasmic Reticulum (H6ET3er)
   (Dimannosyl),(Phosphoethanolaminyl)-Mannosyl-Glucosylaminyl-Acylphosphatidylinositol (H6) + Phosphatidylethanolamine → Diglyceride + (Phosphoethanolaminyl-Dimannosyl),(Phosphoethanolaminyl)-Mannosyl-Glucosaminyl-Acylphosphatidylinositol (H7)  (endoplasmic reticulum)
   Genes: (PIGO) and (PIGF)
   Evidence: PMID 10781593, 8463218

6. H7 Phosphoethanolaminyl Transferase, Endoplasmic Reticulum (H7ET2er)
   Phosphatidylethanolamine + (Phosphoethanolaminyl-Dimannosyl),(Phosphoethanolaminyl)-Mannosyl-Glucosaminyl-Acylphosphatidylinositol (H7) → Diglyceride + Gpi Heparan Sulfate  (endoplasmic reticulum)
   Genes: (PIGF) and (PIGG)
   Evidence: PMID 15632136

7. H8 Transamidase, Endoplasmic Reticulum (H8TAer)
   Gpi Heparan Sulfate + Glycophosphatidylinositol (Gpi)-Anchored Protein Precursor → Glycophosphatidylinositol (Gpi) Signal Sequence (C-Terminal Peptide) + {[(Prot-PE-Man),(PE)-Man],[PE]}-Man-GlcN-AcylPI  (endoplasmic reticulum)
   Genes: (PIGK) and (GPAA1) and (PIGU) and (PIGS) and (PIGT)
   Evidence: PMID 10727241, 11483512, 12802054, 15632136, 9356492, 9468317
   Note: EC 2.6.-.- NCD

8. Glycophosphatidylinositol (Gpi) Deacylase, Endoplasmic Reticulum (GPIDAer)
   H2O + {[(Prot-PE-Man),(PE)-Man],[PE]}-Man-GlcN-AcylPI → H+ + Deacylated-Glycophosphatidylinositol (Gpi)-Anchored Protein + Hexadecanoate (N-C16:0)  (endoplasmic reticulum)
   Genes: PGAP1
   Evidence: PMID 14734546

9. H7 Mannosyltransferase, Endoplasmic Reticulum (H7MTer_U)
   0.1 Dolichyl Phosphate D-Mannose, Human Uterine Homolog + (Phosphoethanolaminyl-Dimannosyl),(Phosphoethanolaminyl)-Mannosyl-Glucosaminyl-Acylphosphatidylinositol (H7) → H+ + 0.1 Dolichyl Phosphate + ({[(Mannosyl),(Phosphoethanolaminyl)]-Dimannosyl},{Phosphoethanolaminyl})-Mannosyl-Glucosaminyl-Acylphosphatidylinositol (M4B) (Mem2Emgacpail Heparan Sulfate)  (endoplasmic reticulum)
   Genes: PIGZ
   Evidence: PMID 15208306

10. M4B Transamidase, Endoplasmic Reticulum (M4BTAer)
   ({[(Mannosyl),(Phosphoethanolaminyl)]-Dimannosyl},{Phosphoethanolaminyl})-Mannosyl-Glucosaminyl-Acylphosphatidylinositol (M4B) (Mem2Emgacpail Heparan Sulfate) + Glycophosphatidylinositol (Gpi)-Anchored Protein Precursor → Glycophosphatidylinositol (Gpi) Signal Sequence (C-Terminal Peptide) + ({[(mannosyl),(phosphoethanolaminyl)]-dimannosyl},{phosphoethanolaminyl})-mannosyl-glucosaminyl-acylphosphatidylinositol-Protein (M4B)  (endoplasmic reticulum)
   Genes: (PIGK) and (PIGU) and (GPAA1) and (PIGS) and (PIGT)
   Evidence: PMID 10727241, 11483512, 12802054, 15208306, 9356492, 9468317
   Note: EC 2.6.-.- NCD

11. H7' Transamidase, Endoplasmic Reticulum (H7_TAer)
   (Phosphoethanolaminyl-Dimannosyl),(Phosphoethanolaminyl)-Mannosyl-Glucosaminyl-Acylphosphatidylinositol (H7) + Glycophosphatidylinositol (Gpi)-Anchored Protein Precursor → Glycophosphatidylinositol (Gpi) Signal Sequence (C-Terminal Peptide) + (Phosphoethanolaminyl-Dimannosyl),(Phosphoethanolaminyl)-Mannosyl-Glucosaminyl-Acylphosphatidylinositol  (endoplasmic reticulum)
   Genes: (PIGK) and (GPAA1) and (PIGU) and (PIGS) and (PIGT)
   Evidence: PMID 10727241, 11483512, 12802054, 15632136, 9356492, 9468317
   Note: EC 2.6.-.- NCD

12. Glycophosphatidylinositol (Gpi) Deacylase, Endoplasmic Reticulum (GPIDA2er), EC 6.3.5.2
   H2O + (Phosphoethanolaminyl-Dimannosyl),(Phosphoethanolaminyl)-Mannosyl-Glucosaminyl-Acylphosphatidylinositol → H+ + Deacylated-(Phosphoethanolaminyl-Dimannosyl),(Phosphoethanolaminyl)-Mannosyl-Glucosaminyl-Acylphosphatidylinositol + Hexadecanoate (N-C16:0)  (endoplasmic reticulum)
   Genes: PGAP1
   Evidence: PMID 14734546

13. H6 Mannosyltransferase, Endoplasmic Reticulum (H6MTer_U)
   (Dimannosyl),(Phosphoethanolaminyl)-Mannosyl-Glucosylaminyl-Acylphosphatidylinositol (H6) + 0.1 Dolichyl Phosphate D-Mannose, Human Uterine Homolog → H+ + 0.1 Dolichyl Phosphate + (Trimannosyl),(Phosphoethanolaminyl)-Mannosyl-Glucosaminyl-Acylphosphatidylinositol (M4C)  (endoplasmic reticulum)
   Genes: PIGZ
   Evidence: PMID 15208306

14. M4C Phosphoethanolaminyl Transferase, Endoplasmic Reticulum (M4CET3er)
   Phosphatidylethanolamine + (Trimannosyl),(Phosphoethanolaminyl)-Mannosyl-Glucosaminyl-Acylphosphatidylinositol (M4C) → Diglyceride + ({[(Mannosyl),(Phosphoethanolaminyl)]-Dimannosyl},{Phosphoethanolaminyl})-Mannosyl-Glucosaminyl-Acylphosphatidylinositol (M4B) (Mem2Emgacpail Heparan Sulfate)  (endoplasmic reticulum)
   Genes: (PIGO) and (PIGF)
   Evidence: PMID 15208306, 15632136

15. H2 Mannosyltransferase, Endoplasmic Reticulum (H2MTer_U), EC 4.6.1.2
   0.1 Dolichyl Phosphate D-Mannose, Human Uterine Homolog + Mannosyl-Glucosaminyl-Acylphosphatidylinositiol (H2) → H+ + 0.1 Dolichyl Phosphate + Dimannosyl-Glucosaminyl-Acylphosphatidylinositol (H3)  (endoplasmic reticulum)
   Genes: PIGV
   Evidence: PMID 15623507

16. H3 Phosphoethanolaminyl Transferase, Endoplasmic Reticulum (H3ETer)
   Phosphatidylethanolamine + Dimannosyl-Glucosaminyl-Acylphosphatidylinositol (H3) → (Mannosyl),(Phosphoethanolaminyl)-Mannosyl-Glucosylaminyl-Acylphosphatidylinositol (B) + Diglyceride  (endoplasmic reticulum)
   Genes: PIGN
   Evidence: PMID 10574991

17. H3 Mannosyltransferase, Endoplasmic Reticulum (H3MTer_U)
   0.1 Dolichyl Phosphate D-Mannose, Human Uterine Homolog + Dimannosyl-Glucosaminyl-Acylphosphatidylinositol (H3) → H+ + 0.1 Dolichyl Phosphate + Trimannosyl-Glucosaminyl-Acylphosphatidylinositol (H4)  (endoplasmic reticulum)
   Genes: PIGB
   Evidence: PMID 8861954

18. H4 Phosphoethanolaminyl Transferase, Endoplasmic Reticulum (H4ET3er)
   Phosphatidylethanolamine + Trimannosyl-Glucosaminyl-Acylphosphatidylinositol (H4) → Diglyceride + Phosphoethanolaminyl-Trimannosyl-Glucosaminyl-Acylphosphatidylinositol (H6)  (endoplasmic reticulum)
   Genes: (PIGO) and (PIGF)
   Evidence: PMID 10781593, 8463218

19. H6' Phosphoethanolaminyl Transferase, Endoplasmic Reticulum (H6_ET2er)
   Phosphatidylethanolamine + Phosphoethanolaminyl-Trimannosyl-Glucosaminyl-Acylphosphatidylinositol (H6) → Diglyceride + (Phosphoethanolaminyl-Mannosyl),(Phosphoethanolaminyl)-Dimannosyl-Glucosaminyl-Acylphosphatidylinositol (H7)  (endoplasmic reticulum)
   Genes: (PIGF) and (PIGG)
   Evidence: PMID 15632136

20. H7' Phosphoethanolaminyl Transferase, Endoplasmic Reticulum (H7_ETer)
   Phosphatidylethanolamine + (Phosphoethanolaminyl-Mannosyl),(Phosphoethanolaminyl)-Dimannosyl-Glucosaminyl-Acylphosphatidylinositol (H7) → Diglyceride + Gpi Heparan Sulfate  (endoplasmic reticulum)
   Genes: PIGN
   Evidence: PMID 10574991

21. H6' Phosphoethanolaminyl Transferase, Endoplasmic Reticulum (H6_ETer)
   Phosphatidylethanolamine + Phosphoethanolaminyl-Trimannosyl-Glucosaminyl-Acylphosphatidylinositol (H6) → Diglyceride + (Phosphoethanolaminyl-Dimannosyl),(Phosphoethanolaminyl)-Mannosyl-Glucosaminyl-Acylphosphatidylinositol (H7)  (endoplasmic reticulum)
   Genes: PIGN
   Evidence: PMID 10574991

22. H4 Phosphoethanolaminyl Transferase, Endoplasmic Reticulum (H4ETer)
   Phosphatidylethanolamine + Trimannosyl-Glucosaminyl-Acylphosphatidylinositol (H4) → (Dimannosyl),(Phosphoethanolaminyl)-Mannosyl-Glucosylaminyl-Acylphosphatidylinositol (H6) + Diglyceride  (endoplasmic reticulum)
   Genes: PIGN
   Evidence: PMID 10574991

23. Phosphatidylinositol-3,4-Bisphosphate 4-Phosphatase (RE1447N), EC 3.1.3.66
   H2O + Phosphatidylinositol 4,5-Bisphosphate ⇌ Orthophosphate + 1-Phosphatidyl-1D-Myo-Inositol 5-Phosphate  (nucleus)
   Evidence: PMID 11756679, 7556092, 7567999, 9295334, 9356448

24. Phosphatidylinositol-3,4,5-Trisphosphate 3-Phosphatase (RE1448N), EC 3.1.3.67
   H2O + 1-Phosphatidyl-1D-Myo-Inositol 5-Phosphate ⇌ 1-Phosphatidyl-1D-Myo-Inositol + Orthophosphate  (nucleus)
   Evidence: PMID 7556092, 9367831

25. Phosphatidylinositol-3,4-Bisphosphate 4-Phosphatase (RE3272N), EC 3.1.3.66
   H2O + 1-Phosphatidyl-1D-Myo-Inositol 4-Phosphate ⇌ 1-Phosphatidyl-1D-Myo-Inositol + Orthophosphate  (nucleus)
   Evidence: PMID 7556092

26. Phosphatidylinositol 3-Kinase (RE2973N), EC 2.7.1.137
   ATP + 1-Phosphatidyl-1D-Myo-Inositol 5-Phosphate → H+ + ADP + 1-Phosphatidyl-1D-Myo-Inositol 3,5-Bisphosphate  (nucleus)
   Genes: PIK3C2A or PIK3C2B or PIK3C2G
   Evidence: PMID 10358929, 11493657, 9043658, 9211928

27. 1-Phosphatidylinositol-4-Phosphate 5-Kinase (RE2974N), EC 2.7.1.68
   ATP + 1-Phosphatidyl-1D-Myo-Inositol 3-Phosphate → H+ + ADP + 1-Phosphatidyl-1D-Myo-Inositol 3,5-Bisphosphate  (nucleus)
   Evidence: PMID 10231032, 10358929, 11493657, 9211928

28. Phosphatidylinositol-3,4-Bisphosphate 4-Phosphatase (RE3269C), EC 3.1.3.66
   H2O + 1-Phosphatidyl-1D-Myo-Inositol 3,5-Bisphosphate ⇌ Orthophosphate + 1-Phosphatidyl-1D-Myo-Inositol 5-Phosphate  (cytosol)
   Genes: MTMR3 or MTMR2
   Evidence: PMID 7556092
   Note: Recin 1 had irreversible version - PI35P3P - GPR from PI35P3P was added - May 2011 IT

29. RE3270C
   H2O + 1-Phosphatidyl-1D-Myo-Inositol 3-Phosphate ⇌ Orthophosphate + 1-Phosphatidyl-1D-Myo-Inositol  (cytosol)
   Evidence: PMID 7556092
   Note: IT - fixed proton

30. Phosphatidylinositol N-Acetylglucosaminyltransferase (PIACGT), EC 2.4.1.198
   1-Phosphatidyl-1D-Myo-Inositol + Uridine-5'-Diphosphate-N-Acetyl-Alpha-D-Glucosamine → H+ + Uridine Diphosphate + 6-(N-Acetyl-Alpha-D-Glucosaminyl)-1-Phosphatidyl-1D-Myo-Inositol  (cytosol)
   Genes: (PIGC) and (PIGP) and (PIGH) and (PIGA) and (PIGQ) and (DPM2)
   Evidence: PMID 10814524, 10907851, 11331941, 11418246, 12655644, 7680492, 8193350, 8407896, 8806613, 9325057, 9463366

31. N-Acetylglucosaminylphosphatidylinositol Deacetylase (ACGPID), EC 3.5.1.89
   H2O + 6-(N-Acetyl-Alpha-D-Glucosaminyl)-1-Phosphatidyl-1D-Myo-Inositol → Acetate + D-Glucosaminylphosphatidylinositol  (cytosol)
   Genes: PIGL
   Evidence: PMID 10085243, 14742432

32. Glucosaminylphosphatidyl Inositol Acetyltransferase (GPIAT)
   D-Glucosaminylphosphatidylinositol + Palmitoyl Coenzyme A (N-C16:0 Coenzyme A) → CoA + Glucosaminyl-Acylphosphatidylinositol  (cytosol)
   Genes: PIGW
   Evidence: PMID 14517336
   Note: EC 2.3.-.- NCD

33. Phospholipase D (RE3273C), EC 3.1.4.4
   H2O + 1-Phosphatidyl-1D-Myo-Inositol ⇌ H+ + Phosphatidate + Myo-Inositol  (cytosol)
   Genes: PLD2
   Evidence: PMID 3135804

34. 1-Phosphatidylinositol-4-Phosphate 5-Kinase (RE1441R), EC 2.7.1.68
   ATP + 1-Phosphatidyl-1D-Myo-Inositol → ADP + H+ + 1-Phosphatidyl-1D-Myo-Inositol 5-Phosphate  (endoplasmic reticulum)
   Genes: PIP4K2A or PIP4K2B or PIP4K2C
   Evidence: PMID 10231032, 10358929, 11493657, 9211928

35. Phosphatidylinositol-3,4,5-Trisphosphate 3-Phosphatase (RE1448R), EC 3.1.3.67
   H2O + 1-Phosphatidyl-1D-Myo-Inositol 5-Phosphate ⇌ Orthophosphate + 1-Phosphatidyl-1D-Myo-Inositol  (endoplasmic reticulum)
   Genes: TPTE2
   Evidence: PMID 7556092, 9367831

36. Phospholipase D (RE3273R), EC 3.1.4.4
   H2O + 1-Phosphatidyl-1D-Myo-Inositol ⇌ H+ + Phosphatidate + Myo-Inositol  (endoplasmic reticulum)
   Genes: PLD1
   Evidence: PMID 3135804

37. Phosphatidylinositol-3,4-Bisphosphate 4-Phosphatase (RE1447M), EC 3.1.3.66
   H2O + Phosphatidylinositol 4,5-Bisphosphate ⇌ Orthophosphate + 1-Phosphatidyl-1D-Myo-Inositol 5-Phosphate  (mitochondrion)
   Genes: OXSM
   Evidence: PMID 11756679, 7556092, 7567999, 9295334, 9356448

38. 1-Phosphatidylinositol 4-Kinase (RE2972M), EC 2.7.1.67
   ATP + 1-Phosphatidyl-1D-Myo-Inositol 5-Phosphate → H+ + ADP + Phosphatidylinositol 4,5-Bisphosphate  (mitochondrion)
   Genes: PI4KA or PI4KB
   Evidence: PMID 10358929, 11493657, 7961848, 9211928

39. 1-Phosphatidylinositol-4-Phosphate 5-Kinase (RE1957R), EC 2.7.1.68
   ATP + 1-Phosphatidyl-1D-Myo-Inositol 3,5-Bisphosphate → ADP + H+ + 1-Phosphatidyl-1D-Myo-Inositol 3,4,5-Trisphosphate  (endoplasmic reticulum)
   Genes: PIP4K2A or PIP4K2B or PIP4K2C
   Evidence: PMID 10231032, 10358929, 11493657, 9211928
   Note: IT - fixed proton

40. Phosphatidylinositol-3,4,5-Trisphosphate 3-Phosphatase (RE3268R), EC 3.1.3.67
   H2O + 1-Phosphatidyl-1D-Myo-Inositol 3,4,5-Trisphosphate ⇌ Orthophosphate + 1-Phosphatidyl-1D-Myo-Inositol 3,5-Bisphosphate  (endoplasmic reticulum)
   Genes: TPTE2
   Evidence: PMID 7556092
   Note: IT - fixed proton

Genes: PIGL, PIGB, PIGW, PGAP1, PIGM, PIGX, PIGN, PIGV, PIGO, PIGF, PIGG, PIGZ, PIGK, GPAA1, PIGU, PIGS, PIGT, PIGC, PIGP, PIGH, PIGA, PIGQ, DPM2, PIP4K2A, PIP4K2B, PIP4K2C, OXSM, TPTE2, PI4KA, PI4KB, PIK3C2A, PIK3C2B, PIK3C2G, MTMR3, MTMR2, PLD2, PLD1